One subsystem of 1091045.3 (emmamglass/PATHGENN), a genome-scale metabolic model of Cutibacterium acnes subsp. defendens ATCC 11828: 15 reactions and 22 genes.
The model file names no subsystems; reactions are grouped by the subsystem or pathway that their identifiers have in BiGG, VMH, KEGG or MetaCyc, so a group may be only a fragment of its pathway.
Identifiers like pad:TIIST44_04145 are KEGG genes, often of other species, which seem to stand in for this genome's matching genes.

reaction | equation | compartment | EC | gene rule | PMID
L-Alanine:NAD+ oxidoreductase (deaminating) | H2O + NAD + L-Alanine <-> NADH + NH3 + Pyruvate + H+ | cytosol | 1.4.1.1 | pad:TIIST44_04145 or pad:TIIST44_04185 | -
ASNN | L-Asparagine + H2O -> NH3 + L-Aspartate | cytosol | 3.5.1.1, 3.5.1.38 | oan:Oant_0630 or pad:TIIST44_06550 | -
ARGSS | L-Aspartate + Citrulline + ATP -> PPi + AMP + 2 H+ + L-Argininosuccinate | cytosol | 6.3.4.5 | pad:TIIST44_03825 | -
2-(Nomega-L-arginino)succinate arginine-lyase (fumarate-forming) | L-Argininosuccinate <-> L-Arginine + Fumarate | cytosol | 4.3.2.1 | bpsm:BBQ_1439 or pad:TIIST44_07815 | -
L-Aspartate ammonia-lyase | L-Aspartate <-> NH3 + Fumarate | cytosol | 3.5.1.38, 4.3.1.1 | pac:PPA0094 | -
Succinate-Semialdehyde Dehydrogenase (Nad(P)+) | 4-Oxobutanoate + H2O + NADP <-> NADPH + Succinate + 2 H+ | cytosol | 1.2.1.16, 1.2.1.79 | pad:TIIST44_05005 | -
Succinate-semialdehyde dehydrogenase | H2O + NAD + 4-Oxobutanoate <-> NADH + Succinate + 2 H+ | cytosol | 1.2.1.16, 1.2.1.24 | pad:TIIST44_05005 | -
(S)-1-Pyrroline-5-Carboxylate:Nadp+ Oxidoreductase | 1-Pyrroline-5-carboxylate + 2 H2O + NADP <-> NADPH + L-Glutamate + H+ | cytosol | 1.5.1.12 | pad:TIIST44_11395 or brn:D1F64_02990 | -
L-Glutamate:NAD+ oxidoreductase (deaminating) | H2O + NAD + L-Glutamate <-> NADH + NH3 + 2-Oxoglutarate + H+ | cytosol | 1.4.1.2, 1.4.1.3, 1.4.1.4 | pad:TIIST44_07950 | -
GOGAT | NADP + 2 L-Glutamate <-> NADPH + 2-Oxoglutarate + L-Glutamine + H+ | cytosol | 1.4.1.13 | pad:TIIST44_08965 or pad:TIIST44_08970 or dori:FH5T_11755 | -
Glutamate Dehydrogenase 2 | H2O + NADP + L-Glutamate <-> NADPH + NH3 + 2-Oxoglutarate + H+ | cytosol | 1.4.1.3, 1.4.1.4 | pad:TIIST44_08965 or pad:TIIST44_00570 or pad:TIIST44_08970 or dori:FH5T_11755 | -
GLUN | H2O + L-Glutamine -> NH3 + L-Glutamate | cytosol | 3.5.1.2, 3.5.1.38, 6.3.5.4 | pad:TIIST44_09635 or haxi:HAALTHF_04080n or pad:TIIST44_09640 | -
Glutamate-Ammonia Ligase | ATP + NH3 + L-Glutamate -> ADP + Phosphate + L-Glutamine + H+ | cytosol | 6.3.1.2 | pad:TIIST44_11125 or pad:TIIST44_11160 | -
Glucosamine--Fructose-6-Phosphate Aminotransferase (Isomerizing) | L-Glutamine + D-fructose-6-phosphate <-> L-Glutamate + D-Glucosamine phosphate | cytosol | 2.6.1.16 | pad:TIIST44_01785 | -
1-Pyrroline-5-Carboxylate Dehydrogenase | 2 H2O + NAD + 1-Pyrroline-5-carboxylate <-> NADH + L-Glutamate + H+ | cytosol | 1.5.1.12 | pad:TIIST44_11395 or brn:D1F64_02990 | -

Genes: pad:TIIST44_09635, haxi:HAALTHF_04080n, pad:TIIST44_09640, bpsm:BBQ_1439, pad:TIIST44_07815, pad:TIIST44_07950, pad:TIIST44_03825, pad:TIIST44_11125, pad:TIIST44_11160, pad:TIIST44_04145, pad:TIIST44_04185, oan:Oant_0630, pad:TIIST44_06550, pad:TIIST44_08965, pad:TIIST44_08970, dori:FH5T_11755, pad:TIIST44_00570, pad:TIIST44_05005, pad:TIIST44_11395, brn:D1F64_02990, pac:PPA0094, pad:TIIST44_01785

Subsystem: Alanine, aspartate and glutamate metabolism